# Integrated stress response (ISR) signaling pathway - Escherichia coli NA114 (UPEC)
KEGG pathway ena04156
Organism: Escherichia coli NA114 (UPEC) (Prokaryotes > Bacteria > Enterobacteria > Escherichia)
Derived from the reference map by orthology, which does not show that the pathway is active here.
Class: Cellular Processes > Cell growth and death

[Genes]
  htpG (ECNA114_0452): Chaperone heat shock protein [K04079]
  ECNA114_t08: tRNA-Met [K14230]
  ECNA114_t11: tRNA-Met [K14230]
  ECNA114_t41: tRNA-Met [K14230]
  ECNA114_t42: tRNA-Met [K14230]
  ECNA114_t44: tRNA-Met [K14230]
  ECNA114_t45: tRNA-Met [K14230]
  ECNA114_t80: tRNA-Met [K14230]
  dnaK (ECNA114_4657): Chaperone protein DnaK [K04043]
  groEL (ECNA114_4361): Heat shock protein 60 family chaperone GroEL [K04077; EC 5.6.1.7]
  chaC (ECNA114_1384): Cation transport regulator [K07232; EC 4.3.2.7]
